Phenylpropanoid biosynthesis in Leptospira interrogans serovar Copenhageni
Subsystem of 44275.5 (emmamglass/PATHGENN), a genome-scale metabolic model of Leptospira interrogans serovar Copenhageni. It holds 3 reactions and 6 genes.
The model file names no subsystems; reactions are grouped by the subsystem or pathway that their identifiers have in BiGG, VMH, KEGG or MetaCyc, so a group may be only a fragment of its pathway.
Gene identifiers with a prefix, such as hyj:FHG12_12845, appear to be sequence matches in KEGG and can belong to other species.

reaction | equation | compartment | EC | gene rule | PMID
rxn33703_c: S-Adenosyl-L-Methionine:Caffeoyl-Coa 3-O-Methyltransferase | 5-Hydroxyferuloyl-CoA + S-Adenosyl-L-methionine <=> Sinapoyl-CoA + S-Adenosyl-homocysteine + H+ | cytosol | 2.1.1.104 | hyj:FHG12_12845 or fsy:FsymDg_0641 or frx:F7310_09940 or npu:Npun_R3683 | -
rxn02118_c: phenylacrylic acid decarboxylase | 4-Coumarate + H+ => 4-Vinylphenol + CO2 | cytosol | 4.1.1.- | din:Selin_2041 or lil:LA_2335 | -
rxn02415_c: rxn02415 | Caffeate + H+ => 3,4-Dihydroxystyrene + CO2 | cytosol | 4.1.1.- | din:Selin_2041 or lil:LA_2335 | -